AGORA 1.03 Bifidobacterium bifidum S17: Vitamin B6 metabolism
Organism: Bifidobacterium bifidum S17
7 reactions and 6 genes.

reaction | equation | compartment | EC | gene rule | PMID
Erythrose 4-phosphate dehydrogenase | D-Erythrose 4-phosphate + Water + Nicotinamide adenine dinucleotide <=> 4-Phospho-D-erythronate + 2 proton + Nicotinamide adenine dinucleotide - reduced | cytosol | 1.2.1.72 | 883062.8.peg.643 | -
Pyridoxine biosynthesis glutamine amidotransferase | Glyceraldehyde 3-phosphate + L-glutamine + D-ribulose 5-phosphate(2-) => L-glutamate(1-) + 3 Water + proton + hydrogenphosphate + Pyridoxal 5-phosphate | cytosol | - | 883062.8.peg.396 or 883062.8.peg.397 | -
O-Phospho-4-hydroxy-L-threonine:2-oxoglutarate aminotransferase | L-glutamate(1-) + 2-Oxo-3-hydroxy-4-phosphobutanoate <=> 2-Oxoglutarate + O-Phospho-4-hydroxy-L-threonine | cytosol | 2.6.1.52 | 883062.8.peg.1500 | -
4-Hydroxy-L-threonine synthase | Water + O-Phospho-4-hydroxy-L-threonine => 4-Hydroxy-L-threonine + hydrogenphosphate | cytosol | 4.2.3, 4.2.3.1 | 883062.8.peg.1122 | -
Pyridoxamine Kinase | ATP + Pyridoxamine => ADP + proton + Pyridoxamine 5-phosphate | cytosol | 2.7.1.35 | 883062.8.peg.1225 | -
Pyridoxal Kinase | ATP + Pyridoxal => ADP + proton + Pyridoxal 5-phosphate | cytosol | 2.7.1.35 | 883062.8.peg.1225 | -
Pyridoxine Kinase | ATP + Pyridoxine => ADP + proton + Pyridoxine 5-phosphate | cytosol | 2.7.1.35 | 883062.8.peg.1225 | -